One subsystem of AGORA2 Escherichia coli KTE71, a genome-scale metabolic model of Escherichia coli KTE71, version 2.01: 5 reactions and 5 genes.

1. Dimethylallyltranstransferase, EC 2.5.1.1
   Dimethylallyl diphosphate + Isopentenyl diphosphate → Geranyl diphosphate + Diphosphate  (cytosol)
   Genes: unknown genes and A1UE_RS03975 and (WP_000347240.1 or A1UE_RS19505)

2. Geranyltranstransferase, EC 2.5.1.10
   Geranyl diphosphate + Isopentenyl diphosphate → Farnesyl diphosphate + Diphosphate  (cytosol)
   Genes: (unknown gene and A1UE_RS03975 and unknown gene and (WP_000347240.1 or A1UE_RS19505)) or (A1UE_RS19505 or WP_000347240.1)

3. Farnesyltranstransferase, EC 2.5.1.29
   Farnesyl diphosphate + Isopentenyl diphosphate → 2-trans,6-trans,10-trans-geranylgeranyl diphosphate(3-) + Diphosphate  (cytosol)
   Genes: A1UE_RS03975

4. Farnesyltranstransferase (Trans, Trans, Cis-Geranylgeranyl Diphosphate-Generating), EC 2.5.1.-
   Farnesyl diphosphate + Isopentenyl diphosphate → Diphosphate + trans,trans,cis-Geranylgeranyl diphosphate  (cytosol)
   Genes: A1UE_RS20685

5. Squalene epoxidase (nad[c])
   H+ + NADH + O2 + squalene → (S)-2,3-epoxysqualene + H2O + NAD+  (cytosol)
   Genes: WP_000649830.1

Subsystem: Cholesterol metabolism